One subsystem of EMBL GEMs Novosphingobium aromaticivorans DSM 12444, a genome-scale metabolic model of Novosphingobium aromaticivorans DSM 12444: 3 reactions and 2 genes.
The model file names no subsystems; reactions are grouped by the subsystem or pathway that their identifiers have in BiGG, VMH, KEGG or MetaCyc, so a group may be only a fragment of its pathway.

reaction | equation | compartment | EC | gene rule | PMID
Histidinol phosphate transaminase | L-Glutamate + 3-(Imidazol-4-yl)-2-oxopropyl phosphate -> 2-Oxoglutarate + H+ + L-Histidinol phosphate | cytosol | 2.6.1.9 | WP_011444356.1 | -
Ornithine transacetylase | N2-Acetyl-L-ornithine + L-Glutamate <-> N-Acetyl-L-glutamate + L Ornithine | cytosol | 2.3.1.35 | - | -
Ornithine carbamoyltransferase | Carbamoyl phosphate + L Ornithine <-> L-Citrulline + H+ + Phosphate | cytosol | 2.1.3.3 | WP_011446779.1 | -

Subsystem: Amino acids and related molecules